Cardiolipin Biosynthesis CL(14:1(9Z)/15:0/18:1(11Z)/20:4(5Z,8Z,11Z,14Z)) (SMP0097169, PW098192)

Organism: Drosophila melanogaster
Category: Metabolic

Reactions
1. NADH + Dihydroxyacetone phosphate + Hydrogen Ion => NAD + Glycerol 3-phosphate; enzyme: Glycerol-3-phosphate dehydrogenase [NAD(+)], cytoplasmic (Gpdh)
2. Myristoleoyl-CoA + Glycerol 3-phosphate => Coenzyme A + LPA(14:1(9Z)/0:0); enzyme: BcDNA.GH07066 (mino)
3. Pentadecanoyl-CoA + LPA(14:1(9Z)/0:0) => Coenzyme A + PA(14:1(9Z)/15:0); enzyme: 1-acyl-sn-glycerol-3-phosphate acyltransferase (Agpat1)
4. Transport: PA(14:1(9Z)/15:0) [Mitochondrial Outer Membrane] => PA(14:1(9Z)/15:0) [Mitochondrial Inner Membrane]
5. Cytidine triphosphate + PA(14:1(9Z)/15:0) => CDP-DG(14:1(9Z)/15:0) + Pyrophosphate; enzyme: Phosphatidate cytidylyltransferase (CdsA-RA); EC 2.7.7.41
6. CDP-DG(14:1(9Z)/15:0) + Glycerol 3-phosphate => Cytidine monophosphate + PGP(14:1(9Z)/15:0); enzyme: CDP-diacylglycerol--glycerol-3-phosphate 3-phosphatidyltransferase (PL D); EC 2.7.8.5
7. Water + PGP(14:1(9Z)/15:0) => PG(14:1(9Z)/15:0) + Phosphate; enzyme: Phosphatidylglycerophosphatase and protein-tyrosine phosphatase 1 (PTPMT1)
8. CDP-DG(18:1(11Z)/20:4(5Z,8Z,11Z,14Z)) + PG(14:1(9Z)/15:0) => Cytidine monophosphate + CL(14:1(9Z)/15:0/18:1(11Z)/20:4(5Z,8Z,11Z,14Z)); enzyme: Probable cardiolipin synthase (CMP-forming) (CLS)

Linked pathways
Glycolysis via Dihydroxyacetone phosphate

Proteins
Phosphatidate cytidylyltransferase (CdsA-RA, B6IDT4); BcDNA.GH07066 (mino, Q9Y137); 1-acyl-sn-glycerol-3-phosphate acyltransferase (Agpat1, Q9VYJ4); Glycerol-3-phosphate dehydrogenase [NAD(+)], cytoplasmic (Gpdh, Q9VML0); CDP-diacylglycerol--glycerol-3-phosphate 3-phosphatidyltransferase (PL D, Q9VE36); Phosphatidylglycerophosphatase and protein-tyrosine phosphatase 1 (PTPMT1, Q9VCI6); Probable cardiolipin synthase (CMP-forming) (CLS, Q9VBN4)

Metabolites
CDP-DG(14:1(9Z)/15:0); CDP-DG(18:1(11Z)/20:4(5Z,8Z,11Z,14Z)); CL(14:1(9Z)/15:0/18:1(11Z)/20:4(5Z,8Z,11Z,14Z)); Coenzyme A; Cytidine monophosphate; Cytidine triphosphate; Dihydroxyacetone phosphate; Glycerol 3-phosphate; Hydrogen Ion; LPA(14:1(9Z)/0:0); Myristoleoyl-CoA; NAD; NADH; PA(14:1(9Z)/15:0); PG(14:1(9Z)/15:0); PGP(14:1(9Z)/15:0); Pentadecanoyl-CoA; Phosphate; Pyrophosphate; Water

Summary
Cardiolipin (CL) is an important component of the inner mitochondrial membrane where it constitutes about 20% of the total lipid composition. It is essential for the optimal function of numerous enzymes that are involved in mitochondrial energy metabolism (Wikipedia). Cardiolipin biosynthesis occurs mainly in the mitochondria, but there also exists an alternative synthesis route for CDP-diacylglycerol that takes place in the endoplasmic reticulum. This second route may supplement this pathway. All membrane-localized enzymes are coloured dark green in the image. First, dihydroxyacetone phosphate (or glycerone phosphate) from glycolysis is used by the cytosolic enzyme glycerol-3-phosphate dehydrogenase [NAD(+)] to synthesize sn-glycerol 3-phosphate. Second, the mitochondrial outer membrane enzyme glycerol-3-phosphate acyltransferase esterifies an acyl-group to the sn-1 position of sn-glycerol 3-phosphate to form 1-acyl-sn-glycerol 3-phosphate (lysophosphatidic acid or LPA). Third, the enzyme 1-acyl-sn-glycerol-3-phosphate acyltransferase converts LPA into phosphatidic acid (PA or 1,2-diacyl-sn-glycerol 3-phosphate) by esterifying an acyl-group to the sn-2 position of the glycerol backbone. PA is then transferred to the inner mitochondrial membrane to continue cardiolipin synthesis. Fourth, magnesium-dependent phosphatidate cytidylyltransferase catalyzes the conversion of PA into CDP-diacylglycerol. Fifth, CDP-diacylglycerol--glycerol-3-phosphate 3-phosphatidyltransferase synthesizes phosphatidylglycerophosphate (PGP). Sixth, phosphatidylglycerophosphatase and protein-tyrosine phosphatase dephosphorylates PGP to form phosphatidylglycerol (PG). Last, cardiolipin synthase catalyzes the synthesis of cardiolipin by transferring a phosphatidyl group from a second CDP-diacylglycerol to PG. It requires a divalent metal cation cofactor.